temp_beforeGIMME (diCenzo-Lab/011_2023_Soybean_FBA): bja00052 bja00500 bja00520
Organism: an organism or community that the file does not name
3 reactions and 5 genes.
The model file names no subsystems; reactions are grouped by the subsystem or pathway that their identifiers have in BiGG, VMH, KEGG or MetaCyc, so a group may be only a fragment of its pathway.

reaction | equation | compartment | EC | gene rule | PMID
Bacteroid_GALU | Bacteroid_g1p + Bacteroid_h + Bacteroid_utp <=> Bacteroid_ppi + Bacteroid_udpg | cytosol | - | Bacteroid_blr1499 | -
Bacteroid_HEX1 | Bacteroid_atp + Bacteroid_glc_A => Bacteroid_adp + Bacteroid_g6p_A | cytosol | - | Bacteroid_blr4550 or Bacteroid_blr4658 | -
Bacteroid_PGMT | Bacteroid_g1p + Bacteroid_h <=> Bacteroid_g6p_A | cytosol | - | Bacteroid_bll8126 or Bacteroid_blr2389 | -